A KEGG organism pathway
Organism: Paenibacillus sp. M2 (Prokaryotes > Bacteria > Bacilli > Paenibacillus)
Derived from the reference map by orthology, which does not show that the pathway is active here.
Only part of this genome's gene assignments is listed here.

[Reaction sequence 1 (genes listed for only part of it)]
(1) Pyruvate => (R)-2-Methylmalate. Reaction R07399.
(2) (R)-2-Methylmalate => 2-Methylmaleate. (R)-2-Methylmalate <=> 2-Methylmaleate + H2O (R03896, EC 4.2.1.35). Catalysed by 3-isopropylmalate/(R)-2-methylmalate dehydratase large subunit: leuC (ACETMN_20045); 3-isopropylmalate/(R)-2-methylmalate dehydratase small subunit: leuD (ACETMN_20040).
(3) 2-Methylmaleate => D-erythro-3-Methylmalate. 2-Methylmaleate + H2O <=> D-erythro-3-Methylmalate (R03898, EC 4.2.1.35). Catalysed by 3-isopropylmalate/(R)-2-methylmalate dehydratase large subunit: leuC; 3-isopropylmalate/(R)-2-methylmalate dehydratase small subunit: leuD.
(4) D-erythro-3-Methylmalate => 2-Oxobutanoate. 2-Oxobutanoate + CO2 + NADH + H+ <=> D-erythro-3-Methylmalate + NAD+ (R00994, EC 1.1.1.85). Catalysed by 3-isopropylmalate dehydrogenase: leuB (ACETMN_09005).

[Reaction sequence 2 (genes listed for only part of it)]
(1) 3-Methyl-2-oxobutanoic acid + Acetyl-CoA => alpha-Isopropylmalate. Reaction R01213.
(2) alpha-Isopropylmalate => (2R,3S)-3-Isopropylmalate. alpha-Isopropylmalate <=> 2-Isopropylmaleate + H2O (R03968, EC 4.2.1.33). Catalysed by 3-isopropylmalate/(R)-2-methylmalate dehydratase large subunit: leuC; 3-isopropylmalate/(R)-2-methylmalate dehydratase small subunit: leuD. Then: (2R,3S)-3-Isopropylmalate <=> 2-Isopropylmaleate + H2O (R04001, EC 4.2.1.33). Catalysed by 3-isopropylmalate/(R)-2-methylmalate dehydratase large subunit: leuC; 3-isopropylmalate/(R)-2-methylmalate dehydratase small subunit: leuD.
(3) (2R,3S)-3-Isopropylmalate => 4-Methyl-2-oxopentanoate. (2R,3S)-3-Isopropylmalate + NAD+ <=> (2S)-2-Isopropyl-3-oxosuccinate + NADH + H+ (R04426, EC 1.1.1.85). Catalysed by 3-isopropylmalate dehydrogenase: leuB. Then: 4-Methyl-2-oxopentanoate + CO2 <=> (2S)-2-Isopropyl-3-oxosuccinate (R01652). Non-enzymatic.

[Further reactions]
* Pyruvate => (S)-2-Acetolactate. (S)-2-Acetolactate + CO2 <=> 2 Pyruvate (R00226, EC 2.2.1.6). Catalysed by acetolactate synthase I/III small subunit: ilvN (ACETMN_08985).
* 2-Oxobutanoate => (S)-2-Aceto-2-hydroxybutanoate. Pyruvate + 2-Oxobutanoate <=> (S)-2-Aceto-2-hydroxybutanoate + CO2 (R08648, EC 2.2.1.6). Catalysed by acetolactate synthase I/III small subunit: ilvN.
* Isocitrate => Oxalosuccinate. Isocitrate + NADP+ <=> Oxalosuccinate + NADPH + H+ (R01899, EC 1.1.1.42). Catalysed by isocitrate dehydrogenase: icd (ACETMN_10135).
* Oxalosuccinate => 2-Oxoglutarate. Oxalosuccinate <=> 2-Oxoglutarate + CO2 (R00268, EC 1.1.1.42). Catalysed by isocitrate dehydrogenase: icd.
* Isocitrate => 2-Oxoglutarate. Isocitrate + NADP+ <=> 2-Oxoglutarate + CO2 + NADPH + H+ (R00267, EC 1.1.1.42). Catalysed by isocitrate dehydrogenase: icd.
* 4-Phospho-L-aspartate => L-Aspartate 4-semialdehyde. L-Aspartate 4-semialdehyde + Orthophosphate + NADP+ <=> 4-Phospho-L-aspartate + NADPH + H+ (R02291, EC 1.2.1.11). Catalysed by aspartate-semialdehyde dehydrogenase: asd (ACETMN_14065).
* alpha-Isopropylmalate => (2R,3S)-3-Isopropylmalate. (2R,3S)-3-Isopropylmalate <=> alpha-Isopropylmalate (R10170, EC 4.2.1.33). Catalysed by 3-isopropylmalate/(R)-2-methylmalate dehydratase large subunit: leuC; 3-isopropylmalate/(R)-2-methylmalate dehydratase small subunit: leuD.
* (2R,3S)-3-Isopropylmalate => 4-Methyl-2-oxopentanoate. (2R,3S)-3-Isopropylmalate + NAD+ <=> 4-Methyl-2-oxopentanoate + CO2 + NADH + H+ (R10052, EC 1.1.1.85). Catalysed by 3-isopropylmalate dehydrogenase: leuB.
* 2-(2'-Methylthio)ethylmalic acid <=> 3-(2'-Methylthio)ethylmalic acid (R08620, EC 4.2.1.170). Catalysed by 3-isopropylmalate/(R)-2-methylmalate dehydratase large subunit: leuC.
* 2-(3'-Methylthio)propylmalic acid <=> 3-(3'-Methylthio)propylmalic acid (R08624, EC 4.2.1.170). Catalysed by 3-isopropylmalate/(R)-2-methylmalate dehydratase large subunit: leuC.
* 2-(4'-Methylthio)butylmalic acid <=> 3-(4'-Methylthio)butylmalic acid (R08628, EC 4.2.1.170). Catalysed by 3-isopropylmalate/(R)-2-methylmalate dehydratase large subunit: leuC.
* 2-(5'-Methylthio)pentylmalic acid <=> 3-(5'-Methylthio)pentylmalic acid (R08634, EC 4.2.1.170). Catalysed by 3-isopropylmalate/(R)-2-methylmalate dehydratase large subunit: leuC.
* 2-(6'-Methylthio)hexylmalic acid <=> 3-(6'-Methylthio)hexylmalic acid (R08641, EC 4.2.1.170). Catalysed by 3-isopropylmalate/(R)-2-methylmalate dehydratase large subunit: leuC.
* 2-(7'-Methylthio)heptylmalic acid <=> 3-(7'-Methylthio)heptylmalic acid (R08645, EC 4.2.1.170). Catalysed by 3-isopropylmalate/(R)-2-methylmalate dehydratase large subunit: leuC.

Name of this pathway: 2-Oxocarboxylic acid metabolism - Paenibacillus sp. M2
KEGG pathway pamz01210
Class: Pathway map
